AGORA 1.03 Enterobacter hormaechei YT2: Vitamin B6 metabolism
Organism: Enterobacter hormaechei YT2
14 reactions and 16 genes.

1. Erythrose 4-phosphate dehydrogenase, EC 1.2.1.72
   D-Erythrose 4-phosphate + H2O + NAD+ ⇌ 4-Phospho-D-erythronate + 2 H+ + NADH  (cytosol)
   Genes: 1259823.3.peg.1279 or 1259823.3.peg.2959

2. Erythronate 4-phosphate (4per) dehydrogenase, EC 1.1.1.290
   4-Phospho-D-erythronate + NAD+ ⇌ H+ + NADH + 2-Oxo-3-hydroxy-4-phosphobutanoate  (cytosol)
   Genes: 1259823.3.peg.164 or 1259823.3.peg.746

3. O-Phospho-4-hydroxy-L-threonine:2-oxoglutarate aminotransferase, EC 2.6.1.52
   L-glutamate(1-) + 2-Oxo-3-hydroxy-4-phosphobutanoate ⇌ 2-Oxoglutarate + O-Phospho-4-hydroxy-L-threonine  (cytosol)
   Genes: 1259823.3.peg.2227

4. 4-Hydroxy-L-threonine synthase, EC 4.2.3, 4.2.3.1
   H2O + O-Phospho-4-hydroxy-L-threonine → 4-Hydroxy-L-threonine + phosphate  (cytosol)
   Genes: g.25881.CDS.2680

5. Pyridoxine 5-phosphate synthase
   1-deoxy-D-xylulose 5-phosphate + NAD+ + O-Phospho-4-hydroxy-L-threonine → CO2 + 2 H2O + H+ + NADH + Pyridoxine 5-phosphate + phosphate  (cytosol)
   Genes: 1259823.3.peg.574

6. Pyridoxine 5-Phosphate Oxidase
   O2 + Pyridoxine 5-phosphate → Hydrogen peroxide + Pyridoxal 5-phosphate  (cytosol)
   Genes: g.25881.CDS.2076

7. pyridoxine 5-phosphate oxidase (anaerboic
   NAD+ + Pyridoxine 5-phosphate → H+ + NADH + Pyridoxal 5-phosphate  (cytosol)
   Genes: 1259823.3.peg.2810

8. NAD-dependent threonine 4-phosphate dehydrogenase
   NAD+ + O-Phospho-4-hydroxy-L-threonine ⇌ 2-Amino-3-oxo-4-phosphonooxybutyrate + H+ + NADH  (cytosol)
   Genes: ((g.25881.CDS.2523)) or ((g.25881.CDS.2523))

9. 4-hydroxythreonine-4-phosphate dehydrogenase
   2-Amino-3-oxo-4-phosphonooxybutyrate + H+ → 3-Amino-2-oxopropyl phosphate + CO2  (cytosol)
   Genes: g.25881.CDS.2523

10. pyridoxine 5-phosphate synthase
   3-Amino-2-oxopropyl phosphate + 1-deoxy-D-xylulose 5-phosphate → 2 H2O + H+ + Pyridoxine 5-phosphate + phosphate  (cytosol)
   Genes: g.25881.CDS.671

11. Pyridoxamine Kinase, EC 2.7.1.35
   ATP + Pyridoxamine → ADP + H+ + Pyridoxamine 5-phosphate  (cytosol)
   Genes: ((g.25881.CDS.146 or g.25881.CDS.2563)) or ((g.25881.CDS.2330))

12. Pyridoxamine 5-Phosphate Oxidase
   H2O + O2 + Pyridoxamine 5-phosphate → Hydrogen peroxide + Ammonium + Pyridoxal 5-phosphate  (cytosol)
   Genes: 1259823.3.peg.2810

13. Pyridoxal Kinase, EC 2.7.1.35
   ATP + Pyridoxal → ADP + H+ + Pyridoxal 5-phosphate  (cytosol)
   Genes: 1259823.3.peg.2808 or 1259823.3.peg.698

14. Pyridoxine Kinase, EC 2.7.1.35
   ATP + Pyridoxine → ADP + H+ + Pyridoxine 5-phosphate  (cytosol)
   Genes: ((g.25881.CDS.2563 or g.25881.CDS.146)) or ((g.25881.CDS.2330))